Biosynthesis of unsaturated fatty acids in Saccharomyces cerevisiae S288C
Subsystem of The Consensus Genome-Scale Metabolic Model of Yeast (hongzhonglu/digital_cell_course), a genome-scale metabolic model of Saccharomyces cerevisiae S288C. It holds 10 reactions and 4 genes.

1. enoyl-ACP reductase (butanoyl-ACP), EC 1.3.1.104
   H+ + NADPH + trans-but-2-enoyl-ACP -> NADP(+) + butanoyl-ACP  (mitochondrion)
   Genes: ETR1
   Evidence: PMID 11509667

2. enoyl-ACP reductase (hexanoyl-ACP), EC 1.3.1.104
   H+ + NADPH + trans-hex-2-enoyl-ACP -> NADP(+) + hexanoyl-ACP  (mitochondrion)
   Genes: ETR1
   Evidence: PMID 11509667

3. enoyl-ACP reductase (octanoyl-ACP), EC 1.3.1.104
   H+ + NADPH + trans-oct-2-enoyl-ACP -> NADP(+) + octanoyl-ACP  (mitochondrion)
   Genes: ETR1
   Evidence: PMID 11509667

4. elongase II or III (3-oxoicosanoyl-CoA), EC 2.3.1.199
   malonyl-CoA + H+ + stearoyl-CoA -> CO2 + CoA + 3-oxoicosanoyl-CoA  (endoplasmic reticulum membrane)
   Genes: ELO2 or ELO3
   Evidence: PMID 22345606

5. elongase II or III (3-oxodocosanoyl-CoA), EC 2.3.1.199
   malonyl-CoA + H+ + icosanoyl-CoA -> CO2 + CoA + 3-oxodocosanoyl-CoA  (endoplasmic reticulum membrane)
   Genes: ELO2 or ELO3
   Evidence: PMID 22345606

6. elongase II or III (3-oxotetracosanoyl-CoA), EC 2.3.1.199
   malonyl-CoA + H+ + docosanoyl-CoA -> CO2 + CoA + 3-oxotetracosanoyl-CoA  (endoplasmic reticulum membrane)
   Genes: ELO2 or ELO3
   Evidence: PMID 22345606

7. elongase III (3-oxohexacosanoyl-CoA), EC 2.3.1.199
   malonyl-CoA + H+ + tetracosanoyl-CoA -> CO2 + CoA + 3-oxohexacosanoyl-CoA  (endoplasmic reticulum membrane)
   Genes: ELO3
   Evidence: PMID 22345606

8. palmitoyl-CoA desaturase (n-C16:0CoA -> n-C16:1CoA), ER membrane, EC 1.14.19.1
   H+ + palmitoyl-CoA + oxygen + NADH -> 2 H2O + palmitoleoyl-CoA(4-) + NAD  (endoplasmic reticulum membrane)
   Genes: OLE1
   Evidence: PMID 22345606

9. stearoyl-CoA desaturase (n-C18:0CoA -> n-C18:1CoA), ER membrane, EC 1.14.19.1
   H+ + stearoyl-CoA + oxygen + NADH -> 2 H2O + NAD + oleoyl-CoA  (endoplasmic reticulum membrane)
   Genes: OLE1
   Evidence: PMID 22345606

10. palmitoyl-CoA hydrolase, EC 3.1.2.-, 3.1.2.2
   H2O + trans-2,cis-9-octadecadienoyl-CoA -> CoA + H+ + (9Z,12Z)-octadecadienoate  (cytoplasm)
   Note: metabolites observed in metabolomics data (PR #156)

Genes: ETR1, ELO2, ELO3, OLE1